Aliivibrio_salmonicida_A_NWS_MAG_00012_testmultiplegenomes (TheMEMOLab/SalmonMicrobialGenomeAtlas_SMGA): Citrate cycle (TCA cycle)
Organism: Aliivibrio salmonicida
8 reactions and 6 genes.
The model file names no subsystems; reactions are grouped by the subsystem or pathway that their identifiers have in BiGG, VMH, KEGG or MetaCyc, so a group may be only a fragment of its pathway.

- H2O + Acetyl-CoA + Oxaloacetate -> H+ + CoA + Citrate in the cytosol. acetyl CoA oxaloacetate C acetyltransferase thioester hydrolysing (EC 2.3.3.1, 2.3.3.16, 2.3.3.3), encoded by Aliivibrio_salmonicida_A_NWS_MAG_00012__testmultiplegenomes.RAST.CDS.2894.
- ATP + CoA + Succinate <-> ADP + Phosphate + Succinyl-CoA in the cytosol. Succinate CoA ligase ADP forming (EC 6.2.1.5), encoded by Aliivibrio_salmonicida_A_NWS_MAG_00012__testmultiplegenomes.RAST.CDS.2901.
- Succinyl-CoA + Dihydrolipoamide <-> CoA + S-Succinyldihydrolipoamide in the cytosol. succinyl CoA enzyme N6 dihydrolipoyllysine S succinyltransferase (EC 2.3.1.61), encoded by Aliivibrio_salmonicida_A_NWS_MAG_00012__testmultiplegenomes.RAST.CDS.2900.
- 3-Carboxy-1-hydroxypropyl-ThPP + Lipoamide <-> Thiamine diphosphate + S-Succinyldihydrolipoamide in the cytosol. R03316 (EC 1.2.4.2), encoded by Aliivibrio_salmonicida_A_NWS_MAG_00012__testmultiplegenomes.RAST.CDS.2899.
- H+ + Thiamine diphosphate + 2-Oxoglutarate -> CO2 + 3-Carboxy-1-hydroxypropyl-ThPP in the cytosol. R00621 (EC 1.2.4.2), encoded by Aliivibrio_salmonicida_A_NWS_MAG_00012__testmultiplegenomes.RAST.CDS.2899.
- L-Malate <-> H2O + Fumarate in the cytosol. S malate hydro lyase fumarate forming (EC 4.2.1.2), encoded by Aliivibrio_salmonicida_A_NWS_MAG_00012__testmultiplegenomes.RAST.CDS.2715.
- NADP+ + Isocitrate <-> H+ + NADPH + Oxalatosuccinate(3-) in the cytosol. Isocitrate NADP plus oxidoreductase (EC 1.1.1.42), encoded by Aliivibrio_salmonicida_A_NWS_MAG_00012__testmultiplegenomes.RAST.CDS.1519.
- H+ + Oxalatosuccinate(3-) -> CO2 + 2-Oxoglutarate in the cytosol. oxalosuccinate carboxy lyase 2 oxoglutarate forming (EC 1.1.1.42, 4.1.1.-), encoded by Aliivibrio_salmonicida_A_NWS_MAG_00012__testmultiplegenomes.RAST.CDS.1519.

Genes: Aliivibrio_salmonicida_A_NWS_MAG_00012__testmultiplegenomes.RAST.CDS.1519, Aliivibrio_salmonicida_A_NWS_MAG_00012__testmultiplegenomes.RAST.CDS.2894, Aliivibrio_salmonicida_A_NWS_MAG_00012__testmultiplegenomes.RAST.CDS.2901, Aliivibrio_salmonicida_A_NWS_MAG_00012__testmultiplegenomes.RAST.CDS.2899, Aliivibrio_salmonicida_A_NWS_MAG_00012__testmultiplegenomes.RAST.CDS.2715, Aliivibrio_salmonicida_A_NWS_MAG_00012__testmultiplegenomes.RAST.CDS.2900